Phenylalanine, tyrosine and tryptophan biosynthesis in Helicobacter pylori oki673
Subsystem of 1382925.3 (emmamglass/reconstructor), a genome-scale metabolic model of Helicobacter pylori oki673. It holds 18 reactions and 21 genes.
The model file names no subsystems; reactions are grouped by the subsystem or pathway that their identifiers have in BiGG, VMH, KEGG or MetaCyc, so a group may be only a fragment of its pathway.
Identifiers like lri:NCTC12151_00836 are KEGG genes, often of other species, which seem to stand in for this genome's matching genes.

1. L-Arogenate hydro-lyase (decarboxylating) (rxn19253_c), EC 4.2.1.51, 4.2.1.91
   Pretyrosine + H+ => L-Phenylalanine + H2O + CO2  (cytosol)
   Genes: lri:NCTC12151_00836 or ipo:Ilyop_1568

2. ATP:shikimate 3-phosphotransferase (rxn38710_c), EC 2.7.1.71
   Shikimate + ATP <=> ADP + H+ + 3-phosphoshikimate  (cytosol)
   Genes: hpyd:HPOKI128_00875

3. 3-Phosphoshikimate 1-Carboxyvinyltransferase (rxn33166_c), EC 2.5.1.19
   3-phosphoshikimate + Phosphoenolpyruvate => 5-O--1-Carboxyvinyl-3-phosphoshikimate + Phosphate  (cytosol)
   Genes: rar:RIA_1481 or hpye:HPOKI154_05230

4. Chorismate Synthase (rxn32460_c), EC 4.2.3.5
   5-O--1-Carboxyvinyl-3-phosphoshikimate => Phosphate + Chorismate  (cytosol)
   Genes: hpye:HPOKI154_03390

5. Chorismate Mutase (rxn33299_c), EC 5.4.99.5
   Chorismate => Prephenate  (cytosol)
   Genes: hpye:HPOKI154_01580

6. Prephenate Dehydratase (rxn33346_c), EC 4.2.1.51, 4.2.1.91
   Prephenate + H+ => Phenylpyruvate + H2O + CO2  (cytosol)
   Genes: lri:NCTC12151_00836 or ipo:Ilyop_1568

7. Prephenate Dehydrogenase (rxn33078_c), EC 1.3.1.12
   NAD + Prephenate => NADH + CO2 + p-hydroxyphenylpyruvate  (cytosol)
   Genes: hps:HPSH_07145

8. ANS (rxn38043_c), EC 4.1.3.27
   L-Glutamine + Chorismate => Pyruvate + L-Glutamate + H+ + Anthranilate  (cytosol)
   Genes: hpye:HPOKI154_06475 or hpyg:HPOKI673_06450 or hps:HPSH_06640

9. ANPRT (rxn38274_c), EC 2.4.2.18
   Anthranilate + PRPP => N-5-phosphoribosyl-anthranilate + PPi + H+  (cytosol)
   Genes: hpyg:HPOKI673_06440 or daa:AKL17_1428

10. Pra Isomerase (rxn28082_c), EC 5.3.1.24
   N-5-phosphoribosyl-anthranilate <=> 1-(2-carboxyphenylamino)-1-deoxyribulose 5-phosphate  (cytosol)
   Genes: hpyg:HPOKI673_06435

11. 1-(2-Carboxyphenylamino)-1-deoxy-D-ribulose-5-phosphate (rxn33706_c), EC 4.1.1.48
   1-(2-carboxyphenylamino)-1-deoxyribulose 5-phosphate + H+ => Indoleglycerol phosphate + H2O + CO2  (cytosol)
   Genes: hpye:HPOKI154_01505 or hpyg:HPOKI673_06435

12. (1S,2R)-1-C-(Indol-3-Yl)Glycerol 3-Phosphate D-Glyceraldehyde-3-Phosphate-Lyase (rxn33281_c), EC 4.1.2.8, 4.2.1.20
   Indoleglycerol phosphate <=> indol + Glyceraldehyde3-phosphate  (cytosol)
   Genes: hpye:HPOKI154_06455 or hpyg:HPOKI673_06430

13. L-Serine hydro-lyase (adding indoleglycerol-phosphate) (rxn30979_c), EC 4.2.1.122, 4.2.1.20
   L-Serine + indol => L-Tryptophan + H2O  (cytosol)
   Genes: hpye:HPOKI154_06455 or hpyg:HPOKI673_06430

14. Chorismate Pyruvate-Lyase (Amino-Accepting; Anthranilate-Forming) (rxn32242_c), EC 4.1.3.27
   NH3 + Chorismate => H2O + Pyruvate + H+ + Anthranilate  (cytosol)
   Genes: hpye:HPOKI154_06475 or hpyg:HPOKI673_06450 or hps:HPSH_06640

15. Dahpsyn-Rxn.N (rxn38069_c), EC 2.5.1.54, 4.1.2.15
   H2O + Phosphoenolpyruvate + D-Erythrose4-phosphate => Phosphate + DAHP  (cytosol)
   Genes: hpyg:HPOKI673_00740

16. 3-Dehydroquinate-Synthase-Rxn.D (rxn32559_c), EC 4.2.3.4
   DAHP => 5-Dehydroquinate + Phosphate  (cytosol)
   Genes: hpye:HPOKI154_01540

17. 3-DEHYDROQUINATE-DEHYDRATASE-RXN (rxn30580_c), EC 4.2.1.10
   5-Dehydroquinate <=> 3-Dehydroshikimate + H2O  (cytosol)
   Genes: hps:HPSH_02125

18. Shikimate 5-Dehydrogenase (rxn27110_c), EC 1.1.1.25, 1.1.1.282
   NADP + Shikimate <=> NADPH + H+ + 3-Dehydroshikimate  (cytosol)
   Genes: hpye:HPOKI154_06315